CC (cumbof/muODE): propanoyl-CoA degradation II
Organism: an organism or community that the file does not name
6 reactions and 2 genes.

1. 3-Hydroxypropionyl-CoA hydro-lyase, EC 4.2.1.116
   3-Hydroxypropanoyl-CoA <-> H2O + Acrylyl-CoA  (cytosol)
   Genes: CP102277_1_858

2. acyl-CoA oxidase (octadecanoyl-CoA), peroxisomal, EC 1.3.3.6
   H+ + O2 + strcoa -> H2O2 + (2E)-Octadecenoyl-CoA  (cytosol)
   Genes: CP102277_1_611

3. acyl-CoA oxidase (hexadecanoyl-CoA), peroxisomal, EC 1.3.3.6
   O2 + Palmitoyl-CoA -> H2O2 + (2E)-Hexadecenoyl-CoA  (cytosol)
   Genes: CP102277_1_611

4. acyl-CoA oxidase, EC 1.3.3.6
   O2 + Myristoyl-CoA -> H2O2 + (2E)-Tetradecenoyl-CoA  (cytosol)
   Genes: CP102277_1_611

5. acyl-CoA oxidase (dodecanoyl-CoA), peroxisomal, EC 1.3.3.6
   O2 + Lauroyl-CoA -> H2O2 + (2E)-Dodecenoyl-CoA  (cytosol)
   Genes: CP102277_1_611

6. acyl-CoA oxidase (decanoyl-CoA), peroxisomal, EC 1.3.3.6
   O2 + Decanoyl-CoA -> H2O2 + (2E)-Decenoyl-CoA  (cytosol)
   Genes: CP102277_1_611